Listeria_monocytogenes_serotype_7_SLCC_2482 (opencobra/cobratoolbox): Folate metabolism
Organism: Listeria monocytogenes serotype 7
27 reactions and 20 genes.

reaction | equation | compartment | EC | gene rule | PMID
ADCS: 4-amino-4-deoxychorismate synthase | chorismate + L-glutamine → L-glutamate(1-) + 4-amino-4-deoxychorismate | cytosol | 2.6.1.85 | 863767.5.peg.2779 or (863767.5.peg.1696 or 863767.5.peg.2778) or 863767.5.peg.1696 | -
ADCL: 4-aminobenzoate synthase | 4-amino-4-deoxychorismate → H+ + pyruvate + 4-Aminobenzoate | cytosol | 4.1.3.38 | 863767.5.peg.2779 | -
DHPS: dihydropteroate synthase | 4-Aminobenzoate + 2-Amino-4-hydroxy-6-hydroxymethyl-7,8-dihydropteridine → H2O + Dihydropteroate | cytosol | - | 863767.5.peg.226 | -
DHFS: dihydrofolate synthase | ATP + L-glutamate(1-) + Dihydropteroate → H+ + phosphate + ADP + 7,8-Dihydrofolate | cytosol | 6.3.2.12, 6.3.2.17 | (863767.5.peg.1612 or 863767.5.peg.1613) and (863767.5.peg.1612 or 863767.5.peg.1613) | -
DHFOR2: dihydrofolate reductase | NADP+ + 7,8-Dihydrofolate ⇌ NADPH + Folate | cytosol | - | 863767.5.peg.1939 or 863767.5.peg.2584 | -
DHFR: dihydrofolate reductase | H+ + NADPH + 7,8-Dihydrofolate ⇌ NADP+ + 5,6,7,8-Tetrahydrofolate | cytosol | 1.5.1.3 | 863767.5.peg.1939 or 863767.5.peg.2584 | -
FPGS: folylpolyglutamate synthetase | ATP + 4 L-glutamate(1-) + 5,6,7,8-Tetrahydrofolate → 3 H2O + H+ + phosphate + ADP + pentaglutamyl folate (THF) | cytosol | - | 863767.5.peg.1665 or 863767.5.peg.1666 | -
FPGS_tm: TetrahydrofolateL-glutamate gamma-ligase (ADP-forming) | ATP + L-glutamate(1-) + 5,6,7,8-Tetrahydrofolate → H+ + phosphate + ADP + Tetrahydrofolyl-[Glu](2) | cytosol | 6.3.2.17 | (863767.5.peg.1612 or 863767.5.peg.1613) and (863767.5.peg.1612 or 863767.5.peg.1613) | -
FTHFL: Formate-tetrahydrofolate ligase | ATP + 5,6,7,8-Tetrahydrofolate + Formate → phosphate + ADP + 10-Formyltetrahydrofolate | cytosol | - | 863767.5.peg.1942 | -
FPGS7: folylpolyglutamate synthetase (10fthf) | ATP + 4 L-glutamate(1-) + 10-Formyltetrahydrofolate → 3 H2O + H+ + phosphate + ADP + 10-formyltetrahydrofolate-[Glu](5) | cytosol | - | (863767.5.peg.1612 or 863767.5.peg.1613) and (863767.5.peg.1612 or 863767.5.peg.1613) | -
MTHFC: methenyltetrahydrofolate cyclohydrolase | H2O + 5,10-Methenyltetrahydrofolate ⇌ H+ + 10-Formyltetrahydrofolate | cytosol | 1.5.1.15, 3.5.4.9 | (863767.5.peg.1417 and 863767.5.peg.1417) or 863767.5.peg.1942 | -
DHPS2: dihydropteroate synthase | 4-Aminobenzoate + 6-hydroxymethyl-dihydropterin pyrophosphate → Diphosphate + Dihydropteroate | cytosol | 2.5.1.15 | 863767.5.peg.277 | -
FOLD3: dihydropteroate synthase | 4-Aminobenzoate + 2-Amino-4-hydroxy-6-hydroxymethyl-7,8-dihydropteridine diphosphate → Diphosphate + Dihydropteroate | cytosol | 2.5.1.15 | 863767.5.peg.226 | -
DNTPPA: Dihydroneopterin triphosphate pyrophosphatase | H2O + 7,8-dihydroneopterin 3'-triphosphate(4-) → H+ + Diphosphate + Dihydroneopterin monophosphate | cytosol | 3.6.1.67 | - | -
DNMPPA: Dihydroneopterin monophosphate dephosphorylase | H2O + Dihydroneopterin monophosphate → phosphate + Dihydroneopterin | cytosol | 3.6.1, 3.6.1.- | - | -
DHNPA: dihydroneopterin aldolase | Dihydroneopterin → 2-Amino-4-hydroxy-6-hydroxymethyl-7,8-dihydropteridine + glycolaldehyde | cytosol | - | 863767.5.peg.227 | -
HPPK: 2-amino-4-hydroxy-6-hydroxymethyldihydropteridine diphosphokinase | ATP + 2-Amino-4-hydroxy-6-hydroxymethyl-7,8-dihydropteridine → H+ + AMP + 2-Amino-4-hydroxy-6-hydroxymethyl-7,8-dihydropteridine diphosphate | cytosol | - | 863767.5.peg.228 | -
DHNPA2: dihydroneopterin aldolase | Dihydroneopterin → glycolaldehyde + 6-hydroxymethyl dihydropterin | cytosol | - | 863767.5.peg.278 | -
HPPK2: 6-hydroxymethyl-dihydropterin pyrophosphokinase | ATP + 6-hydroxymethyl dihydropterin → H+ + AMP + 6-hydroxymethyl-dihydropterin pyrophosphate | cytosol | 2.7.6.3 | 863767.5.peg.279 | -
FTHFCL: 5-formethyltetrahydrofolate cyclo-ligase | ATP + 5-formyltetrahydrofolate(2-) → phosphate + ADP + 5,10-Methenyltetrahydrofolate | cytosol | 6.3.3.2 | 863767.5.peg.1393 | -
MTHFD: methylenetetrahydrofolate dehydrogenase (NADP) | NADP+ + 5,10-Methylenetetrahydrofolate ⇌ NADPH + 5,10-Methenyltetrahydrofolate | cytosol | 1.5.1.5 | 863767.5.peg.1417 and 863767.5.peg.1417 | -
METFR: methylenetetrahydrofolate reductase NADPH2 | NADP+ + 5-Methyltetrahydrofolate ⇌ 2 H+ + NADPH + 5,10-Methylenetetrahydrofolate | cytosol | - | 863767.5.peg.1745 | -
r0792: 5-methyltetrahydrofolate:NAD+ oxidoreductase One carbon pool by folate / Methane metabolism EC:1.5.1.20 | NAD+ + 5-Methyltetrahydrofolate ⇌ 2 H+ + NADH + 5,10-Methylenetetrahydrofolate | cytosol | - | 863767.5.peg.1745 | -
r0120: GTP 7,8-8,9-dihydrolase Folate biosynthesis EC:3.5.4.16 | H2O + GTP → Formamidopyrimidine nucleoside triphosphate | cytosol | 3.5.4.16 | 863767.5.peg.1998 | -
r0775: Formamidopyrimidine nucleoside triphosphate 7,8-8,9-dihydrolase Folate biosynthesis EC:3.5.4.16 | H2O + Formamidopyrimidine nucleoside triphosphate → H+ + Formate + 2,5-Diaminopyrimidine nucleoside triphosphate | cytosol | 3.5.4.16 | 863767.5.peg.1998 | -
r0777: GTP 7,8-8,9-dihydrolase Folate biosynthesis EC:3.5.4.16 | 2,5-Diaminopyrimidine nucleoside triphosphate → 2,5-Diamino-6-(5-triphosphoryl-3,4-trihydroxy-2-oxopentyl)- amino-4-oxopyrimidine | cytosol | 3.5.4.16 | 863767.5.peg.1998 | -
r0708: 2-Amino-4-hydroxy-6-(erythro-1,2,3-trihydroxypropyl) dihydropteridine triphosphate 7,8-8,9-dihydrolase Folate biosynthesis EC:3.5.4.16 | H2O + 7,8-dihydroneopterin 3'-triphosphate(4-) → 2,5-Diamino-6-(5-triphosphoryl-3,4-trihydroxy-2-oxopentyl)- amino-4-oxopyrimidine | cytosol | 3.5.4.16 | 863767.5.peg.1998 | -

Genes: 863767.5.peg.2779, 863767.5.peg.1696, 863767.5.peg.2778, 863767.5.peg.1939, 863767.5.peg.2584, 863767.5.peg.1612, 863767.5.peg.1613, 863767.5.peg.227, 863767.5.peg.278, 863767.5.peg.226, 863767.5.peg.277, 863767.5.peg.1665, 863767.5.peg.1666, 863767.5.peg.1393, 863767.5.peg.1942, 863767.5.peg.228, 863767.5.peg.279, 863767.5.peg.1745, 863767.5.peg.1417, 863767.5.peg.1998